AGORA2 Bacillus cereus VD200: Aminosugar metabolism
Organism: Bacillus cereus VD200
14 reactions and 28 genes.

reaction | equation | compartment | EC | gene rule | PMID
Phosphoacetylglucosamine Mutase | N-acetyl-D-glucosamine 6-phosphate(2-) <=> N-Acetyl-D-glucosamine 1-phosphate | cytosol | 5.4.2.3 | WP_001046079.1 or IKG_RS20455 | -
UDP-N-Acetylglucosamine Diphosphorylase | N-Acetyl-D-glucosamine 1-phosphate + H+ + UTP => Diphosphate + UDP-N-acetyl-alpha-D-glucosamine(2-) | cytosol | 2.7.7.23 | 1053244.3.5525_5_4.peg | -
UDP-N-acetylglucosamine 2-epimerase | UDP-N-acetyl-alpha-D-glucosamine(2-) <=> UDP-N-acetyl-D-mannosamine | cytosol | 5.1.3.14 | WP_000140145.1 or IKG_RS26120 | -
beta-1,4-N-acetylmannosaminyltransferase | UDP-N-acetyl-D-mannosamine + Undecaprenyl diphospho N-acetyl-glucosamine <=> N-Acetyl-beta-D-mannosaminyl-1,4-N-acetyl-D- glucosaminyldiphosphoundecaprenol + H+ + UDP | cytosol | 2.4.1.187 | IKG_RS13695 or IKG_RS27215 | -
UDP-N-acetyl-D-mannosamine oxidoreductase | H2O + 2 NAD+ + UDP-N-acetyl-D-mannosamine => 3 H+ + 2 NADH + UDP-N-acetyl-D-mannosaminouronate | cytosol | 1.1.1.336 | WP_001088925.1 | -
UDP-N-acetyl-D-glucosamine 2-epimerase (Hydrolysis) | H2O + UDP-N-acetyl-alpha-D-glucosamine(2-) <=> N-acetyl-D-mannosamine + H+ + UDP | cytosol | 3.2.1.183, 5.1.3.14, 5.1.3.7 | IKG_RS26120 or WP_000140145.1 | -
UDP-N-Acetylglucosamine 4-Epimerase | UDP-N-acetyl-alpha-D-glucosamine(2-) <=> UDP-N-acetyl-D-galactosamine(2-) | cytosol | 5.1.3.7 | IKG_RS01175 or IKG_RS27355 or WP_000996542.1 or WP_002164601.1 or IKG_RS28695 or WP_001230833.1 or WP_000723125.1 | -
UDP-N-acetylglucosamine 1-carboxyvinyltransferase (EC 2.5.1.7) | Phosphoenolpyruvate + UDP-N-acetyl-alpha-D-glucosamine(2-) <=> phosphate + UDP-N-acetyl-3-O-(1-carboxyvinyl)-D-glucosamine | cytosol | 2.5.1.7 | WP_000413254.1 or IKG_RS26555 or WP_000411274.1 or IKG_RS26800 | -
N-Acetylglucosamine-6-Phosphate Deacetylase | N-acetyl-D-glucosamine 6-phosphate(2-) + H2O => Acetate + D-Glucosamine 6-phosphate | cytosol | 3.5.1.25 | IKG_RS20275 or WP_002179749.1 | -
Glucosamine-6-Phosphate Deaminase | D-Glucosamine 6-phosphate + H2O => D-Fructose 6-phosphate + Ammonium | cytosol | 3.5.99.6 | WP_001024210.1 or IKG_RS20270 | -
Glutamine-Fructose-6-Phosphate Transaminase | D-Fructose 6-phosphate + L-glutamine => D-Glucosamine 6-phosphate + L-glutamate | cytosol | 2.6.1.16 | 1053244.3.80.peg | -
Hexosaminidase | N,N-diacetylchitobiose + H2O <=> 2 N-acetyl-D-glucosamine | cytosol | 3.2.1.52 | IKG_RS29280 or IKG_RS29865 | -
CDPglucose 4,6-hydro-lyase | CDPglucose => CDP-4-dehydro-6-deoxy-D-glucose + H2O | cytosol | 4.2.1.45 | IKG_RS17880 or WP_000416944.1 | -
UDPglucosamine 4-epimerase | UDP-glucosamine <=> UDP-galactosamine | cytosol | - | IKG_RS28695 or WP_002164601.1 or IKG_RS27355 or IKG_RS01175 or WP_000996542.1 or WP_001230833.1 or WP_000723125.1 | -